output (mishakula-group/BioEMMA_article): L-lysine biosynthesis II
Organism: an organism or community that the file does not name
7 reactions and 9 genes.

1. ATP:L-aspartate 4-phosphotransferase (rxn00337_c0), EC 2.7.2.4
   ATP + L-Aspartate <=> ADP + 4-Phospho-L-aspartate  (cytosol)
   Genes: BJKHBEAE_01706 or BJKHBEAE_02311 or BJKHBEAE_03236

2. L-Aspartate-4-semialdehyde:NADP+ oxidoreductase (phosphorylating) (rxn01643_c0), EC 1.2.1.11
   Phosphate + NADP + L-Aspartate4-semialdehyde <=> H+ + NADPH + 4-Phospho-L-aspartate  (cytosol)
   Genes: BJKHBEAE_00985 or BJKHBEAE_02675

3. L-Aspartate-4-semialdehyde hydro-lyase (adding pyruvate and cyclizing) (rxn01644_c0), EC 4.3.3.7
   Pyruvate + L-Aspartate4-semialdehyde => H2O + H+ + (2S,4S)-4-Hydroxy-2,3,4,5-tetrahydrodipicolinate  (cytosol)
   Genes: BJKHBEAE_01227

4. 2,3,4,5-Tetrahydrodipicolinate:NAD+ oxidoreductase (rxn02928_c0), EC 1.17.1.8
   H+ + NADH + (2S,4S)-4-Hydroxy-2,3,4,5-tetrahydrodipicolinate => H2O + NAD + tetrahydrodipicolinate  (cytosol)
   Genes: BJKHBEAE_01525

5. 2,3,4,5-Tetrahydrodipicolinate:NADP+ oxidoreductase (rxn02929_c0), EC 1.17.1.8
   H+ + NADPH + (2S,4S)-4-Hydroxy-2,3,4,5-tetrahydrodipicolinate => H2O + NADP + tetrahydrodipicolinate  (cytosol)
   Genes: BJKHBEAE_01525

6. LL-2,6-Diaminoheptanedioate 2-epimerase (rxn01974_c0), EC 5.1.1.7
   LL-2,6-Diaminopimelate <=> meso-2,6-Diaminopimelate  (cytosol)
   Genes: BJKHBEAE_03085

7. meso-2,6-diaminoheptanedioate carboxy-lyase (L-lysine-forming) (rxn00313_c0), EC 4.1.1.20
   H+ + meso-2,6-Diaminopimelate => CO2 + L-Lysine  (cytosol)
   Genes: BJKHBEAE_00889